poly(glycerol phosphate) wall teichoic acid biosynthesis in Streptococcus sp. C150
Subsystem of Generated by homology with MetaCyc database (JunGeng/Microbiota-D3), a genome-scale metabolic model of Streptococcus sp. C150. It holds 4 reactions and 4 genes.

- di-trans,octa-cis-undecaprenyl phosphate + UDP-N-acetyl-alpha-D-glucosamine -> N-acetyl-alpha-D-glucosaminyldiphospho-ditrans,octacis-undecaprenol + UMP in the system. undecaprenyl-phosphate N-acetylglucosaminyl 1-phosphate transferase;UDP-N-acetylglucosaminemdashundecaprenyl-phosphate N-acetylglucosaminephosphotransferase (EC 2.7.8.33), encoded by WP_008535725.1.
- UDP-N-acetyl-alpha-D-glucosamine <-> UDP-N-acetyl-alpha-D-mannosamine in the system. UDP-N-acetylglucosamine 2-epimerase;UDP-N-acetyl glucosamine 2-epimerase (EC 5.1.3.14), encoded by WP_002889505.1.
- D-Ala-DltC + L-1-PHOSPHATIDYL-GLYCEROL -> 1-Phosphatidyl-2-O-D-Ala-Glycerol + ACP in the system. D-alanine carrier protein:PG D-alanyltransferase, encoded by WP_008534836.1.
- ATP + D-alanine + ACP -> AMP + D-Ala-DltC + diphosphate in the system. D-alanine--[D-alanyl carrier protein] ligase;D-alanine--[D-alanine carrier protein] ligase (EC 6.2.1.54), encoded by WP_008534838.1.

Genes: WP_008535725.1, WP_008534836.1, WP_008534838.1, WP_002889505.1